One subsystem of 1235835.0 (lanl/friendlyNets), a genome-scale metabolic model of Anaerotruncus sp. G3(2012): 3 reactions.
The model file names no subsystems; reactions are grouped by the subsystem or pathway that their identifiers have in BiGG, VMH, KEGG or MetaCyc, so a group may be only a fragment of its pathway.

- 1-4-Dihydroxy-2-naphthoate + Farnesylfarnesylgeraniol -> 2-Demethylmenaquinol 8 + CO2 + PPi in the cytosol. 1,4-dihydroxy-2-naphthoate octaprenyltransferase (EC 2.5.1.74), no gene assigned.
- S-Adenosyl-L-methionine + 2-Demethylmenaquinol 8 -> S-Adenosyl-homocysteine + H+ + Menaquinol 8 in the cytosol. S-adenosylmethione:2-demthylmenaquinole methyltransferase (menaquinone 8) (EC 2.1.1.163), no gene assigned.
- S-Adenosyl-L-methionine + 2-Octaprenyl-3-methyl-5-hydroxy-6-methoxy-1,4-benzoquinone -> S-Adenosyl-homocysteine + H+ + Ubiquinol-8 in the cytosol. 5-demethylubiquinone-8 methyltransferase (EC 2.1.1.64), no gene assigned.

Subsystem: superpathway of chorismate metabolism